645464.3 (emmamglass/PATHGENN): Folate biosynthesis
Organism: Campylobacter jejuni subsp. jejuni M1
16 reactions and 15 genes.
The model file names no subsystems; reactions are grouped by the subsystem or pathway that their identifiers have in BiGG, VMH, KEGG or MetaCyc, so a group may be only a fragment of its pathway.
The model names genes by KEGG entries, such as cje:Cj0016. These are probably homologs, not this organism's own genes.

reaction | equation | compartment | EC | gene rule | PMID
rxn16824_c: 7-carboxy-7-carbaguanine:ammonia ligase (ADP-forming) | 2-amino-4-oxo-4,7-dihydro-3H-pyrrolo[2,3-d]pyrimidine-5-carboxylate + ATP + NH3 → 7-Cyano-7-deazaguanine + H2O + ADP + Phosphate + H+ | cytosol | 6.3.4.20 | cje:Cj0016 | -
rxn20499_c: Aminodeoxychorismate Synthase | Chorismate + L-Glutamine ⇌ ADC + L-Glutamate | cytosol | 2.6.1.85 | cju:C8J_0809 or cjj:CJJ81176_0877 | -
rxn19488_c: 7,8-dihydrofolate synthetase | Dihydropteroate + ATP + L-Glutamate → Dihydrofolate + ADP + Phosphate + H+ | cytosol | 6.3.2.12, 6.3.2.17 | cju:C8J_1029 | -
rxn19071_c: Aminodeoxychorismate Lyase | ADC → ABEE + Pyruvate + H+ | cytosol | 4.1.3.38 | cju:C8J_0809 | -
rxn30380_c: (2-amino-4-hydroxy-7,8-dihydropteridin-6-yl)methyl-diphosphate:4-aminobenzoate 2-amino-4-hydroxydihydropteridine-6-methenyltransferase | ABEE + 2-Amino-4-hydroxy-6-hydroxymethyl-7-8-dihydropteridinediphosphate → PPi + Dihydropteroate | cytosol | 2.5.1.15 | cju:C8J_0547 | -
rxn30369_c: 2-Amino-4-hydroxy-6-hydroxymethyl-7,8-dihydropteridine:4- | ABEE + 6-hydroxymethyl dihydropterin ⇌ H2O + Dihydropteroate | cytosol | 2.5.1.15 | cju:C8J_0547 | -
rxn24829_c: Molybdenum Cofactor Biosynthesis Protein 1 | H2O + GTP → 8-amino-2,12,12-trihydroxy-4,4a,5a,6,9,10,11,11a,12,12a-decahydro-[1,3,2]dioxaphosphinino[4',5':5,6]pyrano[3,2-g]pteridine 2-oxide + PPi + H+ | cytosol | 4.1.99.18 | ccc:G157_07770 or cjn:ICDCCJ07001_158 | -
rxn00302_c: Gtp 8,9-Hydrolase | H2O + GTP → Formamidopyrimidine nucleoside triphosphate + H+ | cytosol | 3.5.4.16 | wsu:WS2117 or cju:C8J_0672 or cju:C8J_0183 | -
rxn03419_c: Formamidopyrimidine Nucleoside Triphosphate Amidohydrolase | H2O + Formamidopyrimidine nucleoside triphosphate ⇌ 2,5-Diaminopyrimidine nucleoside triphosphate + Formate + H+ | cytosol | 3.5.4.16 | wsu:WS2117 or cju:C8J_0672 or cju:C8J_0183 | -
rxn03421_c: 2,5-Diaminopyrimidine Nucleoside Triphosphate Mutase | 2,5-Diaminopyrimidine nucleoside triphosphate ⇌ 2,5-Diamino-6-(5'-triphosphoryl-3',4'-trihydroxy-2'-oxopentyl)- amino-4-oxopyrimidine | cytosol | 3.5.4.16 | wsu:WS2117 or cju:C8J_0672 or cju:C8J_0183 | -
rxn03174_c: 2-Amino-4-Hydroxy-6-(Erythro-1,2,3-Trihydroxypropyl) Dihydropteridine Triphosphate Hydrolase | 2,5-Diamino-6-(5'-triphosphoryl-3',4'-trihydroxy-2'-oxopentyl)- amino-4-oxopyrimidine → H2O + 7,8-Dihydroneopterin 3'-triphosphate | cytosol | 3.5.4.16 | wsu:WS2117 or cju:C8J_0672 or cju:C8J_0183 | -
rxn02986_c: 2-Amino-4-Hydroxy-6-(Erythro-1,2,3-Trihydroxypropyl) Dihydropteridine Triphosphate Lyase | 7,8-Dihydroneopterin 3'-triphosphate ⇌ Triphosphate + 6-Pyruvoyltetrahydropterin | cytosol | 4.2.3.12 | cju:C8J_0156 | -
rxn16806_c: 7,8-Dihydroneopterin 3'-Triphosphate Acetaldehyde-Lyase (6-Carboxy-5,6,7,8-Tetrahydropterin And Triphosphate-Forming) | H2O + 7,8-Dihydroneopterin 3'-triphosphate ⇌ 2-amino-4-oxo-3,4,5,6,7,8-hexahydropteridine-6-carboxylate + H+ + Acetaldehyde + Triphosphate | cytosol | 4.1.2.50 | cju:C8J_0156 | -
rxn03167_c: 2-Amino-4-Hydroxy-6-(Erythro-1,2,3-Trihydroxypropyl) Dihydropteridine Triphosphate Phosphohydrolase (Alkaline Optimum) | 3 H2O + 7,8-Dihydroneopterin 3'-triphosphate → 3 Phosphate + 2 H+ + Dihydroneopterin | cytosol | 3.1.3.1 | llm:llmg_1854 | -
rxn30368_c: Dihydroneopterin Aldolase | Dihydroneopterin ⇌ Glycolaldehyde + 6-hydroxymethyl dihydropterin | cytosol | 4.1.2.25 | cje:Cj0356c | -
rxn30396_c: 2-amino-4-hydroxy-6-hydroxymethyldihydropteridine diphosphokinase | 6-hydroxymethyl dihydropterin + ATP ⇌ 2-Amino-4-hydroxy-6-hydroxymethyl-7-8-dihydropteridinediphosphate + AMP + 2 H+ | cytosol | 2.7.6.3 | nic:DSQ20_09155 or cje:Cj0065c | -